Phosphonate and phosphinate metabolism in Lactiplantibacillus plantarum
Subsystem of Lactobacillus plantarum strain JSA22 (Tjmoutinho/Lactobacillus), a genome-scale metabolic model of Lactiplantibacillus plantarum. It holds 3 reactions and 3 genes.
The model file names no subsystems; reactions are grouped by the subsystem or pathway that their identifiers have in BiGG, VMH, KEGG or MetaCyc, so a group may be only a fragment of its pathway.

1. CTP:ethanolamine-phosphate cytidylyltransferase (rxn02961_c), EC 2.7.7.14
   CTP + Ciliatine <=> PPi + H+ + CMPciliatine  (cytosol)
   Genes: 1590_._306_._peg_._1466

2. (2-Aminoethyl)phosphonate:pyruvate aminotransferase (rxn02900_c), EC 2.6.1.37
   Pyruvate + Ciliatine <=> L-Alanine + Phosphonoacetaldehyde  (cytosol)
   Genes: 1590_._306_._peg_._712

3. 2-Phosphonoacetaldehyde phosphonohydrolase (rxn00537_c), EC 3.11.1.1
   H2O + Phosphonoacetaldehyde => Phosphate + H+ + Acetaldehyde  (cytosol)
   Genes: 1590_._306_._peg_._713